Path2Models BMID000000141047: One carbon pool by folate
Organism: Bifidobacterium bifidum (strain PRL2010)
23 reactions and 18 genes.
The model assigns no subsystems; reactions are grouped by the KEGG pathway of their KEGG reaction, so a group may be only a fragment of its pathway. Arrows are two-way because the pipeline did not curate directions.

reaction | equation | compartment | EC | gene rule | PMID
MNXR5095_i: 5,10-Methylenetetrahydrofolate:dUMP C-methyltransferase | (6R)-5,10-methylenetetrahydrofolate + dUMP <-> dTMP + dihydrofolate(2-) | intracellular | 2.1.1.45 | BBPR_1477 or MetaCyc_GHBC_1520_MONOMER or MetaCyc_GHBC_1424_MONOMER | -
MNXR14705_i: 5,6,7,8-tetrahydrofolate:NAD+ oxidoreductase | H(+) + NADH(2-) + dihydrofolate(2-) <-> (6S)-5,6,7,8-tetrahydrofolate + NAD(+) | intracellular | 1.5.1.3 | BBPR_1476 | -
MNXR14999_i: dihydrofolate:NAD+ oxidoreductase | H(+) + NADH(2-) + folate <-> dihydrofolate(2-) + NAD(+) | intracellular | 1.5.1.3 | BBPR_1476 | -
MNXR1561_i: 5,6,7,8-tetrahydrofolate:NADP+ oxidoreductase | H(+) + dihydrofolate(2-) + NADPH <-> NADP(+) + (6S)-5,6,7,8-tetrahydrofolate | intracellular | 1.5.1.3 | BBPR_1476 or MetaCyc_GHBC_1423_MONOMER | -
MNXR2269_i: dihydrofolate:NADP+ oxidoreductase | H(+) + NADPH + folate <-> dihydrofolate(2-) + NADP(+) | intracellular | 1.5.1.3 | BBPR_1476 | -
MNXR3645_i: 5-methyltetrahydrofolate:NADP+ oxidoreductase | H(+) + (6R)-5,10-methylenetetrahydrofolate + NADPH <-> 5-methyltetrahydrofolate(2-) + NADP(+) | intracellular | 1.5.1.20, 1.7.99.5 | BBPR_0934 | -
MNXR3644_i: 5-methyltetrahydrofolate:NAD+ oxidoreductase | H(+) + NADH(2-) + (6R)-5,10-methylenetetrahydrofolate <-> 5-methyltetrahydrofolate(2-) + NAD(+) | intracellular | 1.5.1.20 | BBPR_0934 or MetaCyc_GHBC_900_MONOMER | -
MNXR3495_i: 5-Methyltetrahydrofolate:L-homocysteine S-methyltransferase | L-methionine zwitterion + (6S)-5,6,7,8-tetrahydrofolate <-> homocysteine zwitterion + 5-methyltetrahydrofolate(2-) | intracellular | 2.1.1.13, 2.1.1.14 | BBPR_0933 | -
MNXR8683_i: 5-methyltetrahydrofolate:ferredoxin oxidoreductase | 2 H(+) + 2 reduced ferredoxin + (6R)-5,10-methylenetetrahydrofolate <-> 2 oxidized ferredoxin + 5-methyltetrahydrofolate(2-) | intracellular | 1.5.7.1 | BBPR_0934 | -
MNXR15078_i: Trimethylsulfonium:tetrahydrofolate N-methyltransferase | H(+) + 5-methyltetrahydrofolate(2-) + dimethyl sulfide <-> trimethylsulfonium + (6S)-5,6,7,8-tetrahydrofolate | intracellular | 2.1.1.19 | - | -
MNXR2551_i: 10-Formyltetrahydrofolate:5'-phosphoribosylglycinamide formyltransferase | H(+) + N(2)-formyl-N(1)-(5-phospho-D-ribosyl)glycinamide(2-) + (6S)-5,6,7,8-tetrahydrofolate <-> 10-formyltetrahydrofolate(2-) + N(1)-(5-phospho-D-ribosyl)glycinamide(1-) | intracellular | 2.1.2.2 | BBPR_1301 or BBPR_0196 or BBPR_1006 or MetaCyc_GHBC_1267_MONOMER | -
MNXR588_i: 10-Formyltetrahydrofolate:5'-phosphoribosyl-5-amino-4-imidazolecarboxamide formyltransferase | 10-formyltetrahydrofolate(2-) + 5-amino-1-(5-phospho-D-ribosyl)imidazole-4-carboxamide(2-) <-> 5-formamido-1-(5-phospho-D-ribosyl)imidazole-4-carboxamide(2-) + (6S)-5,6,7,8-tetrahydrofolate | intracellular | 2.1.2.3 | BBPR_1006 or BBPR_0196 or BBPR_1301 or MetaCyc_GHBC_966_MONOMER | -
MNXR15637_i: R04326 | H2O + N(1)-(5-phospho-D-ribosyl)glycinamide(1-) + (6R)-5,10-methenyltetrahydrofolate <-> 2 H(+) + N(2)-formyl-N(1)-(5-phospho-D-ribosyl)glycinamide(2-) + (6S)-5,6,7,8-tetrahydrofolate | intracellular | 2.1.2.2 | BBPR_1301 | -
MNXR55425_i: 10-Formyltetrahydrofolate:L-methionyl-tRNA N-formyltransferase | (6S)-5,6,7,8-tetrahydrofolate + N-formylmethionyl-tRNA(fMet) <-> 10-formyltetrahydrofolate(2-) + Met-tRNA(Met) | intracellular | 2.1.2.9 | BBPR_0628 | -
MNXR3641_i: 5,10-Methenyltetrahydrofolate 5-hydrolase (decyclizing) | H2O + (6R)-5,10-methenyltetrahydrofolate <-> H(+) + 10-formyltetrahydrofolate(2-) | intracellular | 3.5.4.9, 6.3.4.3 | BBPR_0741 or MetaCyc_GHBC_712_MONOMER | -
MNXR2319_i: Formate:tetrahydrofolate ligase (ADP-forming) | ATP + formate + (6S)-5,6,7,8-tetrahydrofolate <-> 10-formyltetrahydrofolate(2-) + ADP + phosphate | intracellular | 3.5.4.9, 6.3.4.3 | BBPR_0196 or BBPR_1006 or BBPR_1301 or MetaCyc_GHBC_187_MONOMER | -
MNXR2317_i: 10-Formyltetrahydrofolate amidohydrolase | H2O + 10-formyltetrahydrofolate(2-) <-> H(+) + formate + (6S)-5,6,7,8-tetrahydrofolate | intracellular | 3.5.1.10 | - | -
MNXR14706_i: 5,6,7,8-tetrahydrofolate:NAD+ oxidoreductase | 2 H(+) + 2 NADH(2-) + folate <-> (6S)-5,6,7,8-tetrahydrofolate + 2 NAD(+) | intracellular | 1.5.1.3 | BBPR_1476 | -
MNXR3643_i: 5,10-methylenetetrahydrofolate:NAD+ oxidoreductase | (6R)-5,10-methylenetetrahydrofolate + NAD(+) <-> NADH(2-) + (6R)-5,10-methenyltetrahydrofolate | intracellular | 1.5.1.15, 1.5.1.5 | BBPR_0741 or MetaCyc_GHBC_712_MONOMER | -
MNXR3642_i: 5,10-methylenetetrahydrofolate:NADP+ oxidoreductase | (6R)-5,10-methylenetetrahydrofolate + NADP(+) <-> (6R)-5,10-methenyltetrahydrofolate + NADPH | intracellular | 1.5.1.5 | BBPR_0741 or MetaCyc_GHBC_712_MONOMER | -
MNXR55443_i: 5-Formyltetrahydrofolate cyclo-ligase (ADP-forming) | H(+) + ATP + 5-Formyltetrahydrofolate <-> H(+) + (6R)-5,10-methenyltetrahydrofolate + ADP + phosphate | intracellular | 6.3.3.2 | BBPR_1587 | -
MNXR14707_i: 5,6,7,8-tetrahydrofolate:NADP+ oxidoreductase | 2 H(+) + 2 NADPH + folate <-> 2 NADP(+) + (6S)-5,6,7,8-tetrahydrofolate | intracellular | 1.5.1.3 | BBPR_1476 | -
MNXR2619_i: 5,10-Methylenetetrahydrofolate:glycine hydroxymethyltransferase | (6R)-5,10-methylenetetrahydrofolate + H2O + glycine <-> L-serine + (6S)-5,6,7,8-tetrahydrofolate | intracellular | 2.1.2.1 | - | -